Pathway: Pentose and glucuronate interconversions - Brucella abortus 63 75
KEGG pathway babt00040
Organism: Brucella abortus 63 75 (Prokaryotes > Bacteria > Alphaproteobacteria > Brucella)
Derived from the reference map by orthology, which does not show that the pathway is active here.
Class: Metabolism > Carbohydrate metabolism

[Glucuronate degradation, glucuronate => pyruvate + glyceraldehyde-3P (module M00061, complete in this genome)]
(1) D-Glucuronate <=> D-Fructuronate (R01482, EC 5.3.1.12). Catalysed by glucuronate isomerase: DK49_2826, uxaC (DK49_2827).
(2) D-Fructuronate <=> D-Mannonate. D-Mannonate + NAD+ <=> D-Fructuronate + NADH + H+ (R02454, EC 1.1.1.57). Catalysed by fructuronate reductase: DK49_2825.
(3) D-Mannonate <=> 2-Dehydro-3-deoxy-D-gluconate. D-Mannonate <=> 2-Dehydro-3-deoxy-D-gluconate + H2O (R05606, EC 4.2.1.8). Catalysed by mannonate dehydratase: uxuA (DK49_2829).
(4) 2-Dehydro-3-deoxy-D-gluconate <=> 2-Dehydro-3-deoxy-6-phospho-D-gluconate. ATP + 2-Dehydro-3-deoxy-D-gluconate <=> ADP + 2-Dehydro-3-deoxy-6-phospho-D-gluconate (R01541, EC 2.7.1.45). Catalysed by 2-dehydro-3-deoxygluconokinase: DK49_627.
(5) 2-Dehydro-3-deoxy-6-phospho-D-gluconate <=> Pyruvate + D-Glyceraldehyde 3-phosphate. 2-Dehydro-3-deoxy-6-phospho-D-gluconate <=> D-Glyceraldehyde 3-phosphate + Pyruvate (R05605, EC 4.1.2.14). Catalysed by 2-dehydro-3-deoxyphosphogluconate aldolase / (4S)-4-hydroxy-2-oxoglutarate aldolase: eda (DK49_2192).

[Further reactions]
UDP-glucose <=> UDP-glucuronate. UDP-glucose + H2O + 2 NAD+ <=> UDP-glucuronate + 2 NADH + 2 H+ (R00286, EC 1.1.1.22). Catalysed by UDPglucose 6-dehydrogenase: DK49_2576.
D-Xylulose <=> D-Xylulose 5-phosphate. ATP + D-Xylulose <=> ADP + D-Xylulose 5-phosphate (R01639, EC 2.7.1.17). Catalysed by xylulokinase: xylB (DK49_337).
D-Glucose 1-phosphate => UDP-glucose. UTP + D-Glucose 1-phosphate <=> Diphosphate + UDP-glucose (R00289, EC 2.7.7.9). Catalysed by UTP--glucose-1-phosphate uridylyltransferase: galU (DK49_2179).
D-Galacturonate <=> D-Tagaturonate (R01983, EC 5.3.1.12). Catalysed by glucuronate isomerase: DK49_2826, uxaC.
D-Xylonate <=> 2-Dehydro-3-deoxy-D-xylonate. D-Xylonate <=> 2-Dehydro-3-deoxy-D-xylonate + H2O (R02429, EC 4.2.1.82). Catalysed by xylonate dehydratase: DK49_2945.
2,5-Dioxopentanoate => 2-Oxoglutarate. 2,5-Dioxopentanoate + NAD+ + H2O <=> 2-Oxoglutarate + NADH + H+ (R11768, EC 1.2.1.-). Catalysed by alpha-ketoglutaric semialdehyde dehydrogenase: DK49_2070.
D-Xylose <=> D-Xylulose (R01432, EC 5.3.1.5). Catalysed by xylose isomerase: xylA (DK49_336).
D-Xylulose <=> D-Lyxose (R01898, EC 5.3.1.15). Catalysed by D-lyxose ketol-isomerase: DK49_1199.
2-Dehydro-3-deoxy-D-gluconate <=> (4S)-4,6-Dihydroxy-2,5-dioxohexanoate. 2-Dehydro-3-deoxy-D-gluconate + NAD+ <=> (4S)-4,6-Dihydroxy-2,5-dioxohexanoate + NADH + H+ (R01542, EC 1.1.1.127). Catalysed by 2-dehydro-3-deoxy-D-gluconate 5-dehydrogenase: DK49_2981.
D-Ribulose 5-phosphate <=> D-Xylulose 5-phosphate (R01529, EC 5.1.3.1). Catalysed by ribulose-phosphate 3-epimerase: rpe (DK49_620).
D-Ribulose <=> D-Ribulose 5-phosphate. ATP + D-Ribulose <=> ADP + D-Ribulose 5-phosphate (R01526, EC 2.7.1.47). Catalysed by D-ribulokinase: DK49_2360.
D-Ribulose 1-phosphate <=> Glycerone phosphate + Glycolaldehyde (R12696, EC 4.1.2.17). Catalysed by L-fuculose-phosphate aldolase: DK49_3109.
Ribitol <=> D-Ribulose. Ribitol + NAD+ <=> D-Ribulose + NADH + H+ (R01895, EC 1.1.1.56). Catalysed by ribitol 2-dehydrogenase: rbtD (DK49_2359).

[Modules complete in this genome]
Glucuronate degradation, glucuronate => pyruvate + glyceraldehyde-3P (M00061)
